495.30 (emmamglass/ProbioticsAndWomensHealth): Nitrotoluene degradation
Organism: Neisseria elongata
3 reactions and 2 genes.
The model file names no subsystems; reactions are grouped by the subsystem or pathway that their identifiers have in BiGG, VMH, KEGG or MetaCyc, so a group may be only a fragment of its pathway.
The model names genes by KEGG entries, such as dug:HH213_15390. These are probably homologs, not this organism's own genes.

1. rxn07804, EC 1.-.-.-
   Trinitrotoluene + 2 NADPH + 2 H+ ⇌ 4-Hydroxylamino-2,6-dinitrotoluene + H2O + 2 NADP  (cytosol)
   Genes: dug:HH213_15390 or nel:NELON_00260

2. rxn07807, EC 1.-.-.-
   2 NADH + 2 H+ + Trinitrotoluene ⇌ H2O + 2 NAD + 4-Hydroxylamino-2,6-dinitrotoluene  (cytosol)
   Genes: dug:HH213_15390 or nel:NELON_00260

3. rxn07832, EC 1.-.-.-
   2 NADH + 2 H+ + Trinitrotoluene ⇌ 2-Hydroxylamino-4,6-dinitrotoluene + H2O + 2 NAD  (cytosol)
   Genes: dug:HH213_15390 or nel:NELON_00260